One subsystem of iAN1128_sucrose (SBGlab/PROMICON), a genome-scale metabolic model of an organism or community that the file does not name: 10 reactions and 8 genes.
The model file names no subsystems; reactions are grouped by the subsystem or pathway that their identifiers have in BiGG, VMH, KEGG or MetaCyc, so a group may be only a fragment of its pathway.

1. 2,3,4,5-TetrahydrodipicolinateNADP+ oxidoreductase
   NADPH + L-2,3-Dihydrodipicolinate + H → NADP + 2,3,4,5-Tetrahydrodipicolinate  (cytosol)
   Genes: RPA0339

2. Succinyl-CoA2,3,4,5-tetrahydropyridine-2,6-dicarboxylate
   Succinyl-CoA + 2,3,4,5-Tetrahydrodipicolinate + H2O ⇌ CoA + N-Succinyl-2-L-amino-6-oxoheptanedioate  (cytosol)
   Genes: RPA0626

3. N-Succinyl-L-2,6-diaminoheptanedioate2-ocoglytarate
   N-Succinyl-LL-2,6-diaminoheptanedioate + 2-Oxoglutarate ⇌ N-Succinyl-2-L-amino-6-oxoheptanedioate + L-Glutamate  (cytosol)
   Genes: RPA4773

4. 2,3,4,5-Tetrahydrodipicolinate NAD+ oxidoreductase
   NADH + L-2,3-Dihydrodipicolinate + H → NAD + 2,3,4,5-Tetrahydrodipicolinate  (cytosol)
   Genes: RPA0339

5. N-Succinyl-LL-2,6-diaminoheptanedioate amidohydrolase
   N-Succinyl-LL-2,6-diaminoheptanedioate + H2O ⇌ LL-2,6-Diaminoheptanedioate + Succinate  (cytosol)
   Genes: RPA0624

6. LL-2,6-Diaminoheptanedioate 2-epimerase
   LL-2,6-Diaminoheptanedioate ⇌ meso-2,6-Diaminoheptanedioate  (cytosol)
   Genes: RPA0250

7. meso-2,6-Diaminoheptanedioate carboxy-lyase
   meso-2,6-Diaminoheptanedioate + H → CO2 + L-Lysine  (cytosol)
   Genes: RPA4741

8. UDP-N-acetylmuramoyl-L-alanyl-D-glutamatemeso-2,6-
   ATP + meso-2,6-Diaminoheptanedioate + UDP-N-acetylmuramoyl-L-alanyl-D-glutamate → ADP + UDP-N-acetylmuramoyl-L-alanyl-D-gamma-glutamyl-meso-2,6- + H + Orthophosphate  (cytosol)
   Genes: RPA3535

9. UDP-N-acetylmuramoyl-L-alanyl-D-glutamyl-meso-2,6-
   ATP + UDP-N-acetylmuramoyl-L-alanyl-D-gamma-glutamyl-meso-2,6- + D-Alanyl-D-alanine + 3 H → ADP + UDP-N-acetylmuramoyl-L-alanyl-D-glutamyl-6-carboxy-L-lysyl-D-alanyl-D-alanine + Orthophosphate  (cytosol)
   Genes: RPA3534

10. rxn03012
   L-2-Amino-6-oxopimelate → 2,3,4,5-Tetrahydrodipicolinate + H2O  (cytosol)

Subsystem: Lysine biosynthesis